Sulfur cycle - Cytophaga hutchinsonii
KEGG pathway chu01320
Organism: Cytophaga hutchinsonii (Prokaryotes > Bacteria > Bacteroidota > Cytophaga)
Projected from a reference pathway through KEGG orthologs, so not all of it need apply to this organism.
Class: Pathway map

Sulfur is one of the six most common chemical elements CHNOPS that constitute living organisms. This map shows a biogeochemical cycle of sulfur compounds and how different microorganisms are responsible for chemical transformations under different environments including atmospheric, hydrospheric and lithospheric environments. Details of chemical reactions and responsible enzymes are shown in map00920 for Sulfur metabolism. Here chemical transformations are represented by KEGG modules, including sulfur reduction from elemental sulfur to hydrogen sulfide by sulfur-reducing bacteria and archaea, sulfide oxidation from hydrogen sulfide to elemental sulfur by sulfur-oxidizing phototrophs, sulfur oxidataion from thiosulfate to sulfate by sulfur-oxidizing chemotrophs, dissimilatory sulfate reduction by sulfate-reducing bacteria and archaea, and assimilatory sulfate reduction by both prokaryotes and eukaryotes excluding animals.

## Assimilatory sulfate reduction, sulfate => H2S (module M00176, complete in this genome)
1. Sulfate => Adenylyl sulfate. ATP + Sulfate <=> Diphosphate + Adenylyl sulfate (R00529, EC 2.7.7.4). Catalysed by sulfate adenylyltransferase subunit 1: cysN (CHU_0635); sulfate adenylyltransferase subunit 2: cysD (CHU_0636).
2. Adenylyl sulfate => 3'-Phosphoadenylyl sulfate. ATP + Adenylyl sulfate <=> ADP + 3'-Phosphoadenylyl sulfate (R00509, EC 2.7.1.25). Catalysed by adenylylsulfate kinase: cysC (CHU_0637).
3. 3'-Phosphoadenylyl sulfate => Sulfite. Thioredoxin + 3'-Phosphoadenylyl sulfate <=> Thioredoxin disulfide + Sulfite + Adenosine 3',5'-bisphosphate (R02021, EC 1.8.4.8). Catalysed by phosphoadenosine phosphosulfate reductase: cysH (CHU_0957).
4. Sulfite => Hydrogen sulfide. Hydrogen sulfide + 6 Oxidized ferredoxin + 3 H2O <=> Sulfite + 6 Reduced ferredoxin + 6 H+ (R00859, EC 1.8.7.1). Catalysed by sulfite reductase (ferredoxin): cysI (CHU_2637).

## Further reactions
* Thiosulfate => Sulfate. Thiosulfate + 5 H2O + 8 Ferricytochrome c <=> 2 Sulfate + 8 Ferrocytochrome c + 10 H+ (R10151). Catalysed by sulfane dehydrogenase subunit SoxC: soxC (CHU_0561); S-disulfanyl-L-cysteine oxidoreductase SoxD: soxD (CHU_0560).

## Modules complete in this genome
* Assimilatory sulfate reduction, sulfate => H2S (M00176)
